A KEGG organism pathway
Organism: Nitrosomonas sp. AL212 (Prokaryotes > Bacteria > Betaproteobacteria > Nitrosomonas) (part 4 of 6)
The steps and any description are KEGG's general ones. This genome's genes are matched to them by orthology.

Reaction sequence 49 (genes listed for only part of it):
Step 7: 1-Hydroxy-2-methyl-2-butenyl 4-diphosphate <=> Isopentenyl diphosphate. 1-Hydroxy-2-methyl-2-butenyl 4-diphosphate + 2 Reduced ferredoxin + 2 H+ <=> Isopentenyl diphosphate + 2 Oxidized ferredoxin + H2O (R05884, EC 1.17.7.4). Catalysed by 4-hydroxy-3-methylbut-2-en-1-yl diphosphate reductase: NAL212_2902.
Step 8: Isopentenyl diphosphate <=> Dimethylallyl diphosphate. Reaction R01123. No gene is listed for this step.

Reaction sequence 50 (genes listed for only part of it):
Step 1: beta-D-Glucose 6-phosphate <=> D-Glucono-1,5-lactone 6-phosphate. Reaction R02736 or R10907. No gene is listed for this step.
Step 2: D-Glucono-1,5-lactone 6-phosphate <=> 6-Phospho-D-gluconate. D-Glucono-1,5-lactone 6-phosphate + H2O <=> 6-Phospho-D-gluconate (R02035, EC 3.1.1.31). Catalysed by 6-phosphogluconolactonase: NAL212_0733.
Step 3: 6-Phospho-D-gluconate <=> D-Ribulose 5-phosphate. Reaction R01528 or R10221. No gene is listed for this step.
Step 4: D-Ribulose 5-phosphate <=> D-Xylulose 5-phosphate. Reaction R01529 (NAL212_0546), as in step 13 of reaction sequence 44.
Step 5: From the product of step 3: D-Ribulose 5-phosphate <=> D-Ribose 5-phosphate. Reaction R01056 (NAL212_0183), as in step 12 of reaction sequence 44.
Step 6: D-Ribose 5-phosphate + D-Xylulose 5-phosphate <=> Sedoheptulose 7-phosphate + D-Glyceraldehyde 3-phosphate. Reaction R01641 (NAL212_0188), as in step 11 of reaction sequence 44.
Step 7: Sedoheptulose 7-phosphate + D-Glyceraldehyde 3-phosphate <=> D-Erythrose 4-phosphate + D-Fructose 6-phosphate. Reaction R08575. No gene is listed for this step.
Step 8: D-Erythrose 4-phosphate + D-Xylulose 5-phosphate <=> D-Fructose 6-phosphate + D-Glyceraldehyde 3-phosphate. Reaction R01067 (NAL212_0188), as in step 7 of reaction sequence 44.
Step 9: D-Fructose 6-phosphate <=> alpha-D-Glucose 6-phosphate. Reaction R13199 (NAL212_2766), as in step 2 of reaction sequence 7.
Step 10: alpha-D-Glucose 6-phosphate <=> beta-D-Glucose 6-phosphate (R02739, EC 5.1.3.15, 5.3.1.9). Catalysed by glucose-6-phosphate 1-epimerase: NAL212_2357; glucose-6-phosphate isomerase: NAL212_2766.

Reaction sequence 51:
Step 1: L-Glutamine <=> Carbamoyl phosphate. 2 ATP + L-Glutamine + HCO3- + H2O <=> 2 ADP + Orthophosphate + L-Glutamate + Carbamoyl phosphate (R00575, EC 6.3.5.5). Catalysed by carbamoyl-phosphate synthase large subunit: NAL212_2074; carbamoyl-phosphate synthase small subunit: NAL212_2073.
Step 2: Carbamoyl phosphate <=> N-Carbamoyl-L-aspartate. Carbamoyl phosphate + L-Aspartate <=> Orthophosphate + N-Carbamoyl-L-aspartate (R01397, EC 2.1.3.2). Catalysed by aspartate carbamoyltransferase catalytic subunit: NAL212_0758.
Step 3: N-Carbamoyl-L-aspartate <=> (S)-Dihydroorotate. (S)-Dihydroorotate + H2O <=> N-Carbamoyl-L-aspartate (R01993, EC 3.5.2.3). Catalysed by dihydroorotase: NAL212_0759, NAL212_2323.
Step 4: (S)-Dihydroorotate <=> Orotate. (S)-Dihydroorotate + Quinone <=> Orotate + Hydroquinone (R01868, EC 1.3.5.2). Catalysed by dihydroorotate dehydrogenase: NAL212_0203.
Step 5: Orotate + 5-Phospho-alpha-D-ribose 1-diphosphate <=> Orotidine 5'-phosphate. Orotidine 5'-phosphate + Diphosphate <=> Orotate + 5-Phospho-alpha-D-ribose 1-diphosphate (R01870, EC 2.4.2.10). Catalysed by orotate phosphoribosyltransferase: NAL212_1256.
Step 6: Orotidine 5'-phosphate <=> UMP. Orotidine 5'-phosphate <=> UMP + CO2 (R00965, EC 4.1.1.23). Catalysed by orotidine-5'-phosphate decarboxylase: NAL212_3001.

Reaction sequence 52 (genes listed for only part of it):
Step 1: Sulfur-carrier protein <=> Adenylyl-[sulfur-carrier protein]. Reaction R07459. No gene is listed for this step.
Step 2: Adenylyl-[sulfur-carrier protein] <=> Thiocarboxy-[sulfur-carrier protein]. Reaction R07461. No gene is listed for this step.
Step 3: New starting compound: Glycine <=> Iminoglycine. Glycine + Oxygen <=> Iminoglycine + Hydrogen peroxide (R07463, EC 1.4.3.19). Catalysed by glycine oxidase: NAL212_2901.
Step 4: 1-Deoxy-D-xylulose 5-phosphate + Iminoglycine + Thiocarboxy-[sulfur-carrier protein] <=> 2-[(2R,5Z)-2-Carboxy-4-methylthiazol-5(2H)-ylidene]ethyl phosphate. 1-Deoxy-D-xylulose 5-phosphate + Iminoglycine + Thiocarboxy-[sulfur-carrier protein] <=> 2-[(2R,5Z)-2-Carboxy-4-methylthiazol-5(2H)-ylidene]ethyl phosphate + Sulfur-carrier protein + 2 H2O (R10247, EC 2.8.1.10). Catalysed by thiazole synthase: NAL212_1399.
Step 5: 2-[(2R,5Z)-2-Carboxy-4-methylthiazol-5(2H)-ylidene]ethyl phosphate <=> 2-(2-Carboxy-4-methylthiazol-5-yl)ethyl phosphate. Reaction R09977. No gene is listed for this step.
Step 6: New starting compound: Aminoimidazole ribotide <=> 4-Amino-2-methyl-5-(phosphooxymethyl)pyrimidine. Aminoimidazole ribotide + S-Adenosyl-L-methionine <=> 4-Amino-2-methyl-5-(phosphooxymethyl)pyrimidine + 5'-Deoxyadenosine + L-Methionine + Formate + CO (R03472, EC 4.1.99.17). Catalysed by phosphomethylpyrimidine synthase: NAL212_3188.
Step 7: 4-Amino-2-methyl-5-(phosphooxymethyl)pyrimidine <=> 4-Amino-5-hydroxymethyl-2-methylpyrimidine diphosphate. ATP + 4-Amino-2-methyl-5-(phosphooxymethyl)pyrimidine <=> ADP + 4-Amino-5-hydroxymethyl-2-methylpyrimidine diphosphate (R04509, EC 2.7.4.7). Catalysed by hydroxymethylpyrimidine/phosphomethylpyrimidine kinase: NAL212_0553.
Step 8: 4-Amino-5-hydroxymethyl-2-methylpyrimidine diphosphate + 2-(2-Carboxy-4-methylthiazol-5-yl)ethyl phosphate <=> Thiamin monophosphate. 4-Amino-5-hydroxymethyl-2-methylpyrimidine diphosphate + 2-(2-Carboxy-4-methylthiazol-5-yl)ethyl phosphate <=> Thiamin monophosphate + Diphosphate + CO2 (R10712, EC 2.5.1.3). Catalysed by thiamine-phosphate pyrophosphorylase: NAL212_0554.
Step 9: Thiamin monophosphate <=> Thiamin diphosphate. ATP + Thiamin monophosphate <=> ADP + Thiamin diphosphate (R00617, EC 2.7.4.16). Catalysed by thiamine-monophosphate kinase: NAL212_0466.

Reaction sequence 53 (genes listed for only part of it):
Step 1: L-Valine <=> 3-Methyl-2-oxobutanoic acid. Reaction R01214 (NAL212_0855), as in step 5 of reaction sequence 5.
Step 2: 3-Methyl-2-oxobutanoic acid <=> 2-Dehydropantoate. 5,10-Methylenetetrahydrofolate + 3-Methyl-2-oxobutanoic acid + H2O <=> Tetrahydrofolate + 2-Dehydropantoate (R01226, EC 2.1.2.11). Catalysed by 3-methyl-2-oxobutanoate hydroxymethyltransferase: NAL212_3194.
Step 3: 2-Dehydropantoate <=> (R)-Pantoate. (R)-Pantoate + NADP+ <=> 2-Dehydropantoate + NADPH + H+ (R02472, EC 1.1.1.169). Catalysed by 2-dehydropantoate 2-reductase: NAL212_1794.
Step 4: New starting compound: L-Aspartate <=> beta-Alanine. Reaction R00489. No gene is listed for this step.
Step 5: (R)-Pantoate + beta-Alanine <=> Pantothenate. ATP + (R)-Pantoate + beta-Alanine <=> AMP + Diphosphate + Pantothenate (R02473, EC 6.3.2.1). Catalysed by pantoate--beta-alanine ligase: NAL212_3195.

Reaction sequence 54 (genes listed for only part of it):
Step 1: D-Erythrose 4-phosphate <=> 4-Phospho-D-erythronate. Reaction R01825. No gene is listed for this step.
Step 2: 4-Phospho-D-erythronate <=> 2-Oxo-3-hydroxy-4-phosphobutanoate. Reaction R04210. No gene is listed for this step.
Step 3: 2-Oxo-3-hydroxy-4-phosphobutanoate <=> O-Phospho-4-hydroxy-L-threonine. O-Phospho-4-hydroxy-L-threonine + 2-Oxoglutarate <=> 2-Oxo-3-hydroxy-4-phosphobutanoate + L-Glutamate (R05085, EC 2.6.1.52). Catalysed by phosphoserine aminotransferase: NAL212_1124.
Step 4: O-Phospho-4-hydroxy-L-threonine <=> 2-Amino-3-oxo-4-phosphonooxybutyrate. O-Phospho-4-hydroxy-L-threonine + NAD+ <=> 2-Amino-3-oxo-4-phosphonooxybutyrate + NADH + H+ (R05681, EC 1.1.1.262). Catalysed by 4-hydroxythreonine-4-phosphate dehydrogenase: NAL212_0826.
Step 5: 2-Amino-3-oxo-4-phosphonooxybutyrate <=> 3-Amino-2-oxopropyl phosphate. 2-Amino-3-oxo-4-phosphonooxybutyrate <=> 3-Amino-2-oxopropyl phosphate + CO2 (R07406, EC 1.1.1.262). Catalysed by 4-hydroxythreonine-4-phosphate dehydrogenase: NAL212_0826.
Step 6: 3-Amino-2-oxopropyl phosphate <=> Pyridoxine phosphate. 3-Amino-2-oxopropyl phosphate + 1-Deoxy-D-xylulose 5-phosphate <=> Pyridoxine phosphate + Orthophosphate + 2 H2O (R05838, EC 2.6.99.2). Catalysed by pyridoxine 5-phosphate synthase: NAL212_1025.
Step 7: Pyridoxine phosphate <=> Pyridoxal phosphate. Reaction R00278. No gene is listed for this step.

Reaction sequence 55:
Step 1: Sulfate <=> Adenylyl sulfate. ATP + Sulfate <=> Diphosphate + Adenylyl sulfate (R00529, EC 2.7.7.4). Catalysed by bifunctional enzyme CysN/CysC: NAL212_1833; sulfate adenylyltransferase subunit 2: NAL212_1834.
Step 2: Adenylyl sulfate <=> 3'-Phosphoadenylyl sulfate. ATP + Adenylyl sulfate <=> ADP + 3'-Phosphoadenylyl sulfate (R00509, EC 2.7.1.25). Catalysed by bifunctional enzyme CysN/CysC: NAL212_1833.
Step 3: 3'-Phosphoadenylyl sulfate <=> Sulfite. Thioredoxin + 3'-Phosphoadenylyl sulfate <=> Thioredoxin disulfide + Sulfite + Adenosine 3',5'-bisphosphate (R02021, EC 1.8.4.8). Catalysed by phosphoadenosine phosphosulfate reductase: NAL212_0644, NAL212_2199.
Step 4: Sulfite <=> Hydrogen sulfide. Hydrogen sulfide + 3 NADP+ + 3 H2O <=> Sulfite + 3 NADPH + 3 H+ (R00858, EC 1.8.1.2). Catalysed by sulfite reductase (NADPH) hemoprotein beta-component: NAL212_0642.

Reaction sequence 56 (genes listed for only part of it):
Step 1: AMP <=> IMP. Reaction R00181. No gene is listed for this step.
Step 2: IMP <=> Inosine. IMP + H2O <=> Inosine + Orthophosphate (R01126, EC 3.1.3.5). Catalysed by 5'/3'-nucleotidase: NAL212_2125.
Step 3: From the substrate of step 1: AMP <=> Adenosine. AMP + H2O <=> Adenosine + Orthophosphate (R00183, EC 3.1.3.5). Catalysed by 5'/3'-nucleotidase: NAL212_2125.
Step 4: Adenosine <=> Inosine. Adenosine + H2O <=> Inosine + Ammonia (R01560, EC 3.5.4.4). Catalysed by purine-nucleoside/S-methyl-5'-thioadenosine phosphorylase / adenosine deaminase: NAL212_2633.
Step 5: Inosine <=> Hypoxanthine. Inosine + Orthophosphate <=> Hypoxanthine + alpha-D-Ribose 1-phosphate (R01863, EC 2.4.2.1). Catalysed by purine-nucleoside/S-methyl-5'-thioadenosine phosphorylase / adenosine deaminase: NAL212_2633.
Step 6: Hypoxanthine <=> Xanthine. Reaction R01768 or R01769. No gene is listed for this step.
Step 7: Xanthine <=> Urate. Reaction R02103 or R02107. No gene is listed for this step.

Reaction sequence 57:
Step 1: Chorismate <=> Prephenate (R01715, EC 5.4.99.5). Catalysed by chorismate mutase / prephenate dehydratase: NAL212_1122.
Step 2: Prephenate <=> 3-(4-Hydroxyphenyl)pyruvate. Prephenate + NAD+ <=> 3-(4-Hydroxyphenyl)pyruvate + CO2 + NADH + H+ (R01728, EC 1.3.1.12). Catalysed by prephenate dehydrogenase: NAL212_1120.
Step 3: 3-(4-Hydroxyphenyl)pyruvate <=> L-Tyrosine. L-Tyrosine + 2-Oxoglutarate <=> 3-(4-Hydroxyphenyl)pyruvate + L-Glutamate (R00734, EC 2.6.1.1, 2.6.1.9). Catalysed by aspartate aminotransferase: NAL212_1544; histidinol-phosphate aminotransferase: NAL212_0817, NAL212_1121.

Reaction sequence 58 (genes listed for only part of it):
Step 1: Tetrahydrofolate <=> 5,10-Methylenetetrahydrofolate. Reaction R00945 (NAL212_2908), as in step 1 of reaction sequence 11.
Step 2: 5,10-Methylenetetrahydrofolate <=> 5,10-Methenyltetrahydrofolate. 5,10-Methylenetetrahydrofolate + NADP+ <=> 5,10-Methenyltetrahydrofolate + NADPH (R01220, EC 1.5.1.5). Catalysed by methylenetetrahydrofolate dehydrogenase (NADP+) / methenyltetrahydrofolate cyclohydrolase: NAL212_1579.
Step 3: 5,10-Methenyltetrahydrofolate <=> 10-Formyltetrahydrofolate. 5,10-Methenyltetrahydrofolate + H2O <=> 10-Formyltetrahydrofolate + H+ (R01655, EC 3.5.4.9). Catalysed by methylenetetrahydrofolate dehydrogenase (NADP+) / methenyltetrahydrofolate cyclohydrolase: NAL212_1579.
Step 4: 10-Formyltetrahydrofolate <=> Tetrahydrofolate. Reaction R00943. No gene is listed for this step.

Reaction sequence 59 (genes listed for only part of it):
Step 1: Nitrate <=> Nitrite. Reaction R00798. No gene is listed for this step.
Step 2: Nitrite <=> Nitric oxide. Nitric oxide + H2O + Ferricytochrome c <=> Nitrite + Ferrocytochrome c + H+ (R00783, EC 1.7.2.1). Catalysed by nitrite reductase (NO-forming): NAL212_2392. Alternatively: Nitric oxide + H2O + Oxidized azurin <=> Nitrite + Reduced azurin + H+ (R00785, EC 1.7.2.1). Catalysed by nitrite reductase (NO-forming): NAL212_2392.
Step 3: Nitric oxide <=> Nitrous oxide. 2 Nitric oxide + 2 Ferrocytochrome c + 2 H+ <=> Nitrous oxide + 2 Ferricytochrome c + H2O (R00294, EC 1.7.2.5). Catalysed by nitric oxide reductase subunit C: NAL212_0538; nitric oxide reductase subunit B: NAL212_0539.
Step 4: Nitrous oxide <=> Nitrogen. Reaction R02804. No gene is listed for this step.

Reaction sequence 60 (genes listed for only part of it):
Step 1: Pyruvate <=> (R)-2-Methylmalate. Reaction R07399. No gene is listed for this step.
Step 2: (R)-2-Methylmalate <=> 2-Methylmaleate. (R)-2-Methylmalate <=> 2-Methylmaleate + H2O (R03896, EC 4.2.1.35). Catalysed by 3-isopropylmalate/(R)-2-methylmalate dehydratase large subunit: NAL212_0971; 3-isopropylmalate/(R)-2-methylmalate dehydratase small subunit: NAL212_0972.
Step 3: 2-Methylmaleate <=> D-erythro-3-Methylmalate. 2-Methylmaleate + H2O <=> D-erythro-3-Methylmalate (R03898, EC 4.2.1.35). Catalysed by 3-isopropylmalate/(R)-2-methylmalate dehydratase large subunit: NAL212_0971; 3-isopropylmalate/(R)-2-methylmalate dehydratase small subunit: NAL212_0972.
Step 4: D-erythro-3-Methylmalate <=> 2-Oxobutanoate. 2-Oxobutanoate + CO2 + NADH + H+ <=> D-erythro-3-Methylmalate + NAD+ (R00994, EC 1.1.1.85). Catalysed by 3-isopropylmalate dehydrogenase: NAL212_0973.

Reaction sequence 61 (genes listed for only part of it):
Step 1: L-Ornithine <=> L-Glutamate 5-semialdehyde. L-Ornithine + 2-Oxoglutarate <=> L-Glutamate 5-semialdehyde + L-Glutamate (R00667, EC 2.6.1.13). Catalysed by ornithine--oxo-acid transaminase: NAL212_0712.
Step 2: L-Glutamate 5-semialdehyde <=> (S)-1-Pyrroline-5-carboxylate. L-Glutamate 5-semialdehyde <=> (S)-1-Pyrroline-5-carboxylate + H2O (R03314). Non-enzymatic.
Step 3: (S)-1-Pyrroline-5-carboxylate <=> L-Proline. L-Proline + NAD+ <=> (S)-1-Pyrroline-5-carboxylate + NADH + H+ (R01248, EC 1.5.1.2). Catalysed by pyrroline-5-carboxylate reductase: NAL212_1444. Alternatively: Reaction R01251 (NAL212_1444), as in step 4 of reaction sequence 36.
Step 4: L-Proline <=> (S)-1-Pyrroline-5-carboxylate. Reaction R01253. No gene is listed for this step.

Reaction sequence 62 (genes listed for only part of it):
Step 1: 5-(2-Hydroxyethyl)-4-methylthiazole <=> 4-Methyl-5-(2-phosphooxyethyl)thiazole. Reaction R04448. No gene is listed for this step.
Step 2: New starting compound: 4-Amino-5-hydroxymethyl-2-methylpyrimidine <=> 4-Amino-2-methyl-5-(phosphooxymethyl)pyrimidine. ATP + 4-Amino-5-hydroxymethyl-2-methylpyrimidine <=> ADP + 4-Amino-2-methyl-5-(phosphooxymethyl)pyrimidine (R03471, EC 2.7.1.49). Catalysed by hydroxymethylpyrimidine/phosphomethylpyrimidine kinase: NAL212_0553.
Step 3: 4-Amino-2-methyl-5-(phosphooxymethyl)pyrimidine <=> 4-Amino-5-hydroxymethyl-2-methylpyrimidine diphosphate. Reaction R04509 (NAL212_0553), as in step 7 of reaction sequence 52.
Step 4: 4-Amino-5-hydroxymethyl-2-methylpyrimidine diphosphate + 4-Methyl-5-(2-phosphooxyethyl)thiazole <=> Thiamin monophosphate. 4-Amino-5-hydroxymethyl-2-methylpyrimidine diphosphate + 4-Methyl-5-(2-phosphooxyethyl)thiazole <=> Diphosphate + Thiamin monophosphate (R03223, EC 2.5.1.3). Catalysed by thiamine-phosphate pyrophosphorylase: NAL212_0554.

Reaction sequence 63 (genes listed for only part of it):
Step 1: Dimethylallyl diphosphate + Isopentenyl diphosphate <=> Geranyl diphosphate. Dimethylallyl diphosphate + Isopentenyl diphosphate <=> Diphosphate + Geranyl diphosphate (R01658, EC 2.5.1.1). Catalysed by farnesyl diphosphate synthase: NAL212_2664.
Step 2: Geranyl diphosphate + Isopentenyl diphosphate <=> trans,trans-Farnesyl diphosphate. Geranyl diphosphate + Isopentenyl diphosphate <=> Diphosphate + trans,trans-Farnesyl diphosphate (R02003, EC 2.5.1.10). Catalysed by farnesyl diphosphate synthase: NAL212_2664.
Step 3: trans,trans-Farnesyl diphosphate + Isopentenyl diphosphate <=> Geranylgeranyl diphosphate. Reaction R02061. No gene is listed for this step.

Reaction sequence 64 (genes listed for only part of it):
Step 1: L-Methionine <=> S-Adenosyl-L-methionine. Orthophosphate + Diphosphate + S-Adenosyl-L-methionine <=> ATP + L-Methionine + H2O (R00177, EC 2.5.1.6). Catalysed by S-adenosylmethionine synthetase: NAL212_1575.
Step 2: S-Adenosyl-L-methionine <=> S-Adenosyl-L-homocysteine. Reaction R04858. No gene is listed for this step.
Step 3: S-Adenosyl-L-homocysteine <=> L-Homocysteine. S-Adenosyl-L-homocysteine + H2O <=> Adenosine + L-Homocysteine (R00192, EC 3.13.2.1). Catalysed by adenosylhomocysteinase: NAL212_1576.
Step 4: L-Serine + L-Homocysteine <=> L-Cystathionine. Reaction R01290. No gene is listed for this step.

Reaction sequence 65 (genes listed for only part of it):
Step 1: L-Arginine <=> Agmatine. Reaction R00566. No gene is listed for this step.
Step 2: Agmatine <=> Putrescine. Agmatine + H2O <=> Putrescine + Urea (R01157, EC 3.5.3.11). Catalysed by agmatinase: NAL212_2966.
Step 3: New starting compound: S-Adenosyl-L-methionine <=> S-Adenosylmethioninamine. Reaction R00178. No gene is listed for this step.
Step 4: S-Adenosylmethioninamine + Putrescine <=> Spermidine. S-Adenosylmethioninamine + Putrescine <=> 5'-Methylthioadenosine + Spermidine (R01920, EC 2.5.1.16). Catalysed by spermidine synthase: NAL212_0495.

Reaction sequence 66 (genes listed for only part of it):
Step 1: Triacylglycerol <=> 1,2-Diacyl-sn-glycerol. Triacylglycerol + H2O <=> 1,2-Diacyl-sn-glycerol + Fatty acid (R02250, EC 3.1.1.3). Catalysed by triacylglycerol lipase: NAL212_1825.
Step 2: 1,2-Diacyl-sn-glycerol <=> 1-Acylglycerol. 1,2-Diacyl-sn-glycerol + H2O <=> 1-Acylglycerol + Fatty acid (R02687, EC 3.1.1.3). Catalysed by triacylglycerol lipase: NAL212_1825.
Step 3: 1-Acylglycerol <=> Glycerol. Reaction R01351. No gene is listed for this step.

Reaction sequence 67:
Step 1: Starch <=> D-Glucose 1-phosphate. Starch + Orthophosphate <=> Amylose + D-Glucose 1-phosphate (R02111, EC 2.4.1.1). Catalysed by glycogen phosphorylase: NAL212_1340; 4-alpha-glucanotransferase: NAL212_2767.
Step 2: D-Glucose 1-phosphate <=> D-Glucose 6-phosphate (R08639, EC 5.4.2.2). Catalysed by phosphomannomutase / phosphoglucomutase: NAL212_0853.

Reaction sequence 68 (genes listed for only part of it):
Step 1: GMP <=> Guanosine. GMP + H2O <=> Guanosine + Orthophosphate (R01227, EC 3.1.3.5). Catalysed by 5'/3'-nucleotidase: NAL212_2125.
Step 2: Guanosine <=> Guanine. Guanosine + Orthophosphate <=> Guanine + alpha-D-Ribose 1-phosphate (R02147, EC 2.4.2.1). Catalysed by purine-nucleoside/S-methyl-5'-thioadenosine phosphorylase / adenosine deaminase: NAL212_2633.
Step 3: Guanine <=> Xanthine. Reaction R01676. No gene is listed for this step.
Step 4: Xanthine <=> Urate. Reaction R02103 or R02107. No gene is listed for this step.

Further reactions:
  Propanoyl-CoA <=> L-erythro-3-Methylmalyl-CoA. Propanoyl-CoA + Glyoxylate <=> L-erythro-3-Methylmalyl-CoA (R00934, EC 4.1.3.24). Catalysed by malyl-CoA/(S)-citramalyl-CoA lyase: NAL212_0420.
  (3S)-Citramalyl-CoA <=> Acetyl-CoA + Pyruvate (R00237, EC 4.1.3.25). Catalysed by malyl-CoA/(S)-citramalyl-CoA lyase: NAL212_0420.
  trans,trans-Farnesyl diphosphate <=> Presqualene diphosphate. 2 trans,trans-Farnesyl diphosphate <=> Diphosphate + Presqualene diphosphate (R00702, EC 2.5.1.96). Catalysed by 4,4'-diapophytoene synthase: NAL212_2368.
  2-Hydroxymuconate <=> gamma-Oxalocrotonate (R03966, EC 5.3.2.6). Catalysed by 4-oxalocrotonate tautomerase: NAL212_2510.
  2-Hydroxy-5-methyl-cis,cis-muconate <=> 2-Oxo-5-methyl-cis-muconate (R05389, EC 5.3.2.6). Catalysed by 4-oxalocrotonate tautomerase: NAL212_2510.
  3-Oxo-OPC8-CoA <=> OPC6-CoA. OPC6-CoA + Acetyl-CoA <=> CoA + 3-Oxo-OPC8-CoA (R07891, EC 2.3.1.16). Catalysed by acetyl-CoA acyltransferase: NAL212_1990.
  3-Oxo-OPC6-CoA <=> OPC4-CoA. OPC4-CoA + Acetyl-CoA <=> CoA + 3-Oxo-OPC6-CoA (R07895, EC 2.3.1.16). Catalysed by acetyl-CoA acyltransferase: NAL212_1990.
  3-Oxo-OPC4-CoA <=> (+)-7-Isojasmonic acid CoA. (+)-7-Isojasmonic acid CoA + Acetyl-CoA <=> CoA + 3-Oxo-OPC4-CoA (R07899, EC 2.3.1.16). Catalysed by acetyl-CoA acyltransferase: NAL212_1990.
  2-Oxoglutarate <=> L-Glutamate. L-Glutamate + NADP+ + H2O <=> 2-Oxoglutarate + Ammonia + NADPH + H+ (R00248, EC 1.4.1.4). Catalysed by glutamate dehydrogenase (NADP+): NAL212_0189.
  5'-Methylthioadenosine <=> 5-Methylthio-D-ribose. 5'-Methylthioadenosine + H2O <=> Adenine + 5-Methylthio-D-ribose (R01401, EC 3.2.2.9). Catalysed by adenosylhomocysteine nucleosidase: NAL212_0907.
  5'-Methylthioadenosine <=> S-Methyl-5-thio-D-ribose 1-phosphate. 5'-Methylthioadenosine + Orthophosphate <=> Adenine + S-Methyl-5-thio-D-ribose 1-phosphate (R01402, EC 2.4.2.28). Catalysed by purine-nucleoside/S-methyl-5'-thioadenosine phosphorylase / adenosine deaminase: NAL212_2633.
  trans-Anhydromevalonate 5-phosphate <=> Isopentenyl phosphate. trans-Anhydromevalonate 5-phosphate <=> Isopentenyl phosphate + CO2 (R12895, EC 4.1.1.126). Catalysed by flavin prenyltransferase: NAL212_2110.
  5-Oxopentanoate <=> Glutarate. 5-Oxopentanoate + NAD+ + H2O <=> Glutarate + NADH + H+ (R02401, EC 1.2.1.20). Catalysed by succinate-semialdehyde dehydrogenase / glutarate-semialdehyde dehydrogenase: NAL212_2796, NAL212_2953.
  1,4-Dihydroxy-2-naphthoyl-CoA <=> 1,4-Dihydroxy-2-naphthoate. 1,4-Dihydroxy-2-naphthoyl-CoA + H2O <=> 1,4-Dihydroxy-2-naphthoate + CoA (R07262, EC 3.1.2.28). Catalysed by 1,4-dihydroxy-2-naphthoyl-CoA hydrolase: NAL212_1598.
  Lipid A disaccharide <=> 2,3,2'3'-Tetrakis(3-hydroxytetradecanoyl)-D-glucosaminyl-1,6-beta-D-glucosamine 1,4'-bisphosphate. ATP + Lipid A disaccharide <=> ADP + 2,3,2'3'-Tetrakis(3-hydroxytetradecanoyl)-D-glucosaminyl-1,6-beta-D-glucosamine 1,4'-bisphosphate (R04657, EC 2.7.1.130). Catalysed by tetraacyldisaccharide 4'-kinase: NAL212_1514.
  D-Ribulose 1-phosphate <=> Glycerone phosphate. D-Ribulose 1-phosphate <=> Glycerone phosphate + Glycolaldehyde (R12696, EC 4.1.2.17). Catalysed by L-fuculose-phosphate aldolase: NAL212_0867.
  Demethylmenaquinol <=> Menaquinol. Demethylmenaquinol + S-Adenosyl-L-methionine <=> Menaquinol + S-Adenosyl-L-homocysteine (R09736, EC 2.1.1.163). Catalysed by demethylmenaquinone methyltransferase / 2-methoxy-6-polyprenyl-1,4-benzoquinol methylase: NAL212_2338.
  Cob(II)yrinate a,c diamide <=> Adenosyl cobyrinate a,c diamide. 2 ATP + 2 Cob(II)yrinate a,c diamide + [Reduced NADPH---hemoprotein reductase] <=> 2 Triphosphate + 2 Adenosyl cobyrinate a,c diamide + [Oxidized NADPH---hemoprotein reductase] (R12184, EC 2.5.1.17). Catalysed by cob(I)alamin adenosyltransferase: NAL212_1567.
  N1-(5-Phospho-alpha-D-ribosyl)-5,6-dimethylbenzimidazole <=> alpha-Ribazole. N1-(5-Phospho-alpha-D-ribosyl)-5,6-dimethylbenzimidazole + H2O <=> alpha-Ribazole + Orthophosphate (R04594, EC 3.1.3.73). Catalysed by alpha-ribazole phosphatase: NAL212_0607.
  4-Methylbenzyl alcohol <=> p-Tolualdehyde. 4-Methylbenzyl alcohol + NAD+ <=> p-Tolualdehyde + NADH + H+ (R05282, EC 1.1.1.90). Catalysed by aryl-alcohol dehydrogenase: NAL212_2696.
  2-Methylbenzyl alcohol <=> 2-Methylbenzaldehyde. 2-Methylbenzyl alcohol + NAD+ <=> 2-Methylbenzaldehyde + NADH + H+ (R05348, EC 1.1.1.90). Catalysed by aryl-alcohol dehydrogenase: NAL212_2696.
  3-Methylbenzyl alcohol <=> 3-Methylbenzaldehyde. 3-Methylbenzyl alcohol + NAD+ <=> 3-Methylbenzaldehyde + NADH + H+ (R05347, EC 1.1.1.90). Catalysed by aryl-alcohol dehydrogenase: NAL212_2696.
  3-Oxoadipyl-CoA <=> Succinyl-CoA. Succinyl-CoA + Acetyl-CoA <=> CoA + 3-Oxoadipyl-CoA (R00829, EC 2.3.1.16). Catalysed by acetyl-CoA acyltransferase: NAL212_1990.
  Coproporphyrin III <=> Fe-coproporphyrin III. Fe-coproporphyrin III + 2 H+ <=> Coproporphyrin III + Fe2+ (R11329, EC 4.99.1.9). Catalysed by protoporphyrin/coproporphyrin ferrochelatase: NAL212_1819.
  (Z)-But-2-ene-1,2,3-tricarboxylate <=> (2S,3R)-3-Hydroxybutane-1,2,3-tricarboxylate. (2S,3R)-3-Hydroxybutane-1,2,3-tricarboxylate <=> (Z)-But-2-ene-1,2,3-tricarboxylate + H2O (R04425, EC 4.2.1.99). Catalysed by aconitate hydratase A / 2-methylisocitrate dehydratase: NAL212_2041.
  L-Leucine <=> 4-Methyl-2-oxopentanoate. L-Leucine + 2-Oxoglutarate <=> 4-Methyl-2-oxopentanoate + L-Glutamate (R01090, EC 2.6.1.42). Catalysed by branched-chain amino acid aminotransferase: NAL212_0855.
  Oxaloacetate <=> L-Aspartate. L-Aspartate + 2-Oxoglutarate <=> Oxaloacetate + L-Glutamate (R00355, EC 2.6.1.1). Catalysed by aspartate aminotransferase: NAL212_1544.
  Pyruvate <=> L-Alanine. L-Alanine + 2-Oxoglutarate <=> Pyruvate + L-Glutamate (R00258, EC 2.6.1.2). Catalysed by alanine-synthesizing transaminase: NAL212_1611.
  Anthraniloyl-CoA <=> 2-Methylquinolin-4-ol. Anthraniloyl-CoA + 2 Malonyl-CoA <=> 2-Methylquinolin-4-ol + 3 CO2 + 3 CoA (R12049, EC 2.3.1.-). Catalysed by acyl carrier protein: NAL212_0309, NAL212_0671, NAL212_1588, NAL212_1745.
  Indoleglycerol phosphate <=> Indole. Indoleglycerol phosphate <=> Indole + D-Glyceraldehyde 3-phosphate (R02340, EC 4.2.1.20). Catalysed by tryptophan synthase alpha chain: NAL212_0979; tryptophan synthase beta chain: NAL212_0978.
  Acetate <=> Acetyl-CoA. ATP + Acetate + CoA <=> AMP + Diphosphate + Acetyl-CoA (R00235, EC 6.2.1.1). Catalysed by acetyl-CoA synthetase: NAL212_0882.
  5,10-Methylenetetrahydrofolate <=> 5-Methyltetrahydrofolate. 5-Methyltetrahydrofolate + NAD+ <=> 5,10-Methylenetetrahydrofolate + NADH + H+ (R07168, EC 1.5.1.54). Catalysed by methylenetetrahydrofolate reductase (NADH): NAL212_1577.
  Thiamin monophosphate <=> Thiamine. Thiamin monophosphate + H2O <=> Thiamine + Orthophosphate (R02135, EC 3.1.3.100). Catalysed by ribosome biogenesis GTPase / thiamine phosphate phosphatase: NAL212_3011.
  2-trans,6-trans-Farnesal <=> Farnesoic acid. 2-trans,6-trans-Farnesal + NAD+ + H2O <=> Farnesoic acid + NADH + H+ (R08146, EC 1.2.1.3). Catalysed by aldehyde dehydrogenase (NAD+): NAL212_2697.
  L-Threonine <=> 2-Oxobutanoate. L-Threonine <=> 2-Oxobutanoate + Ammonia (R00996, EC 4.3.1.19). Catalysed by threonine dehydratase: NAL212_0412.
  S-Adenosyl-L-homocysteine <=> S-Ribosyl-L-homocysteine. S-Adenosyl-L-homocysteine + H2O <=> S-Ribosyl-L-homocysteine + Adenine (R00194, EC 3.2.2.9). Catalysed by adenosylhomocysteine nucleosidase: NAL212_0907.
  7,8-Dihydroneopterin 3'-triphosphate <=> 6-Pyruvoyltetrahydropterin. 7,8-Dihydroneopterin 3'-triphosphate <=> 6-Pyruvoyltetrahydropterin + Triphosphate (R04286, EC 4.2.3.12). Catalysed by 6-pyruvoyltetrahydropterin/6-carboxytetrahydropterin synthase: NAL212_1518.
  Ammonia <=> L-Glutamine. ATP + L-Glutamate + Ammonia <=> ADP + Orthophosphate + L-Glutamine (R00253, EC 6.3.1.2). Catalysed by glutamine synthetase: NAL212_1981.
  (2R)-3-Sulfolactate <=> 3-Sulfopyruvate. (2R)-3-Sulfolactate + NAD+ <=> 3-Sulfopyruvate + NADH + H+ (R07136, EC 1.1.1.37). Catalysed by malate dehydrogenase: NAL212_2821.
  D-glycero-beta-D-manno-Heptose 1,7-bisphosphate <=> D-glycero-beta-D-manno-Heptose 1-phosphate. D-glycero-beta-D-manno-Heptose 1,7-bisphosphate + H2O <=> D-glycero-beta-D-manno-Heptose 1-phosphate + Orthophosphate (R05647, EC 3.1.3.82). Catalysed by D-glycero-D-manno-heptose 1,7-bisphosphate phosphatase: NAL212_3101.
  L-Serine <=> Pyruvate. L-Serine <=> Pyruvate + Ammonia (R00220, EC 4.3.1.17, 4.3.1.19). Catalysed by L-serine dehydratase: NAL212_1602; threonine dehydratase: NAL212_0412.
  3-Aminopropanal <=> beta-Alanine. 3-Aminopropanal + NAD+ + H2O <=> beta-Alanine + NADH + H+ (R00904, EC 1.2.1.3). Catalysed by aldehyde dehydrogenase (NAD+): NAL212_2697.
  8-Amino-7-(carboxyamino)nonanoate <=> Dethiobiotin. 8-Amino-7-(carboxyamino)nonanoate + ATP <=> Dethiobiotin + ADP + Orthophosphate (R12934, EC 6.3.3.3). Catalysed by dethiobiotin synthetase: NAL212_1178.
  CDP-4-dehydro-6-deoxy-D-glucose <=> CDP-4-dehydro-3,6-dideoxy-D-glucose. CDP-4-dehydro-3,6-dideoxy-D-glucose + NAD+ + H2O <=> CDP-4-dehydro-6-deoxy-D-glucose + NADH + H+ (R03391, EC 1.17.1.1). Catalysed by CDP-4-dehydro-6-deoxyglucose reductase, E3: NAL212_0445.
  CDP-4-dehydro-6-deoxy-D-glucose <=> CDP-4-dehydro-3,6-dideoxy-D-glucose. CDP-4-dehydro-3,6-dideoxy-D-glucose + NADP+ + H2O <=> CDP-4-dehydro-6-deoxy-D-glucose + NADPH + H+ (R03392, EC 1.17.1.1). Catalysed by CDP-4-dehydro-6-deoxyglucose reductase, E3: NAL212_0445.
  L-Histidine <=> Hercynine. L-Histidine + 3 S-Adenosyl-L-methionine + H+ <=> Hercynine + 3 S-Adenosyl-L-homocysteine (R01169, EC 2.1.1.44). Catalysed by L-histidine Nalpha-methyltransferase: NAL212_2021.
  Decaprenol phosphate + UDP-N-acetyl-D-glucosamine <=> GlcNAc-pyrophosphoryldecaprenol. UDP-N-acetyl-D-glucosamine + Decaprenol phosphate <=> UMP + GlcNAc-pyrophosphoryldecaprenol (R12075, EC 2.7.8.35). Catalysed by UDP-GlcNAc:undecaprenyl-phosphate/decaprenyl-phosphate GlcNAc-1-phosphate transferase: NAL212_0300, NAL212_1701.
  GlcNAc-pyrophosphoryldecaprenol + dTDP-L-rhamnose <=> Rhamnosyl-N-acetyl-glucosaminyl-decaprenyl diphosphate. dTDP-L-rhamnose + GlcNAc-pyrophosphoryldecaprenol <=> dTDP + Rhamnosyl-N-acetyl-glucosaminyl-decaprenyl diphosphate (R12077, EC 2.4.1.289). Catalysed by N-acetylglucosaminyl-diphospho-decaprenol L-rhamnosyltransferase: NAL212_0741.

Name of this pathway: Metabolic pathways - Nitrosomonas sp. AL212
KEGG pathway nit01100
